# Biosynthesis of cofactors - Vibrio aestuarianus 08_114_4T3
KEGG pathway vaes01240
Organism: Vibrio aestuarianus 08_114_4T3 (Prokaryotes > Bacteria > other Gammaproteobacteria > Vibrionales)
Derived from the reference map by orthology, which does not show that the pathway is active here.
Only part of this genome's gene assignments is listed here.
Class: Pathway map

[Glutathione biosynthesis, glutamate => glutathione (module M00118, complete in this genome)]
1) L-Glutamate => gamma-L-Glutamyl-L-cysteine. ATP + L-Glutamate + L-Cysteine <=> ADP + Orthophosphate + gamma-L-Glutamyl-L-cysteine (R00894, EC 6.3.2.2). Catalysed by glutamate---cysteine ligase: gshA (MCL31_04415).
2) gamma-L-Glutamyl-L-cysteine => Glutathione. ATP + gamma-L-Glutamyl-L-cysteine + Glycine <=> ADP + Orthophosphate + Glutathione (R00497, EC 6.3.2.3). Catalysed by glutathione synthase: gshB (MCL31_04985).

[Heme biosynthesis, plants and bacteria, glutamate => heme (module M00121, partly present)]
1) L-Glutamate => L-Glutamyl-tRNA(Glu). tRNA(Glu) + L-Glutamate + ATP <=> L-Glutamyl-tRNA(Glu) + Diphosphate + AMP (R05578, EC 6.1.1.17). Catalysed by glutamyl-tRNA synthetase: gltX (MCL31_10835).
2) L-Glutamyl-tRNA(Glu) => (S)-4-Amino-5-oxopentanoate. L-Glutamyl-tRNA(Glu) + NADPH + H+ <=> (S)-4-Amino-5-oxopentanoate + tRNA(Glu) + NADP+ (R04109, EC 1.2.1.70). Catalysed by glutamyl-tRNA reductase: hemA (MCL31_11060).
3) (S)-4-Amino-5-oxopentanoate => 5-Aminolevulinate. Reaction R02272.
4) 5-Aminolevulinate => Porphobilinogen. Reaction R00036.
5) Porphobilinogen => Hydroxymethylbilane. 4 Porphobilinogen + H2O <=> Hydroxymethylbilane + 4 Ammonia (R00084, EC 2.5.1.61). Catalysed by hydroxymethylbilane synthase: hemC (MCL31_06490).
6) Hydroxymethylbilane => Uroporphyrinogen III. Reaction R03165.
7) Uroporphyrinogen III => Coproporphyrinogen III. Uroporphyrinogen III <=> Coproporphyrinogen III + 4 CO2 (R03197, EC 4.1.1.37). Catalysed by uroporphyrinogen decarboxylase: hemE (MCL31_05835).
8) Coproporphyrinogen III => Protoporphyrinogen IX. Coproporphyrinogen III + 2 S-Adenosyl-L-methionine <=> Protoporphyrinogen IX + 2 CO2 + 2 L-Methionine + 2 5'-Deoxyadenosine (R06895, EC 1.3.98.3). Catalysed by oxygen-independent coproporphyrinogen III oxidase: hemN (MCL31_07355).
9) Protoporphyrinogen IX => Protoporphyrin. Reaction R03222 or R09489 or R12605.
10) Protoporphyrin => Heme. Reaction R00310.

[Further reactions]
  Malonyl-[acp] methyl ester => 3-Ketoglutaryl-[acp] methyl ester. Malonyl-[acp] methyl ester + Malonyl-[acyl-carrier protein] <=> 3-Ketoglutaryl-[acp] methyl ester + CO2 + Acyl-carrier protein (R10115, EC 2.3.1.41). Catalysed by 3-oxoacyl-[acyl-carrier-protein] synthase I: fabB (MCL31_11435).
  Glutaryl-[acp] methyl ester => 3-Ketopimeloyl-[acp] methyl ester. Glutaryl-[acp] methyl ester + Malonyl-[acyl-carrier protein] <=> 3-Ketopimeloyl-[acp] methyl ester + CO2 + Acyl-carrier protein (R10119, EC 2.3.1.41). Catalysed by 3-oxoacyl-[acyl-carrier-protein] synthase I: fabB.
  Pimeloyl-[acyl-carrier protein] methyl ester => Pimeloyl-[acyl-carrier protein]. Pimeloyl-[acyl-carrier protein] methyl ester + H2O <=> Pimeloyl-[acyl-carrier protein] + Methanol (R09725, EC 3.1.1.85). Catalysed by pimeloyl-[acyl-carrier protein] methyl ester esterase: bioH (MCL31_06065).
  GTP => 2,5-Diamino-6-(5-phospho-D-ribosylamino)pyrimidin-4(3H)-one. GTP + 4 H2O <=> Formate + 2,5-Diamino-6-(5-phospho-D-ribosylamino)pyrimidin-4(3H)-one + 2 Orthophosphate (R00425, EC 3.5.4.25). Catalysed by 3,4-dihydroxy 2-butanone 4-phosphate synthase / GTP cyclohydrolase II: ribB (MCL31_10525).
  D-Ribulose 5-phosphate => L-3,4-Dihydroxybutan-2-one 4-phosphate. D-Ribulose 5-phosphate <=> L-3,4-Dihydroxybutan-2-one 4-phosphate + Formate (R07281, EC 4.1.99.12). Catalysed by 3,4-dihydroxy 2-butanone 4-phosphate synthase / GTP cyclohydrolase II: ribB.
  Thiamin monophosphate => Thiamin diphosphate. ATP + Thiamin monophosphate <=> ADP + Thiamin diphosphate (R00617, EC 2.7.4.16). Catalysed by thiamine-monophosphate kinase: thiL (MCL31_10540).
  2-Polyprenyl-6-hydroxyphenol => 2-Polyprenyl-6-methoxyphenol. 2-Polyprenyl-6-hydroxyphenol + S-Adenosyl-L-methionine <=> 2-Polyprenyl-6-methoxyphenol + S-Adenosyl-L-homocysteine (R08769, EC 2.1.1.222). Catalysed by 2-polyprenyl-6-hydroxyphenyl methylase / 3-demethylubiquinone-9 3-methyltransferase: ubiG (MCL31_00450).
  3-Demethylubiquinol => Ubiquinol. S-Adenosyl-L-methionine + 3-Demethylubiquinol <=> S-Adenosyl-L-homocysteine + Ubiquinol (R12657, EC 2.1.1.64). Catalysed by 2-polyprenyl-6-hydroxyphenyl methylase / 3-demethylubiquinone-9 3-methyltransferase: ubiG.
  Deamino-NAD+ => NAD+. ATP + Deamino-NAD+ + Ammonia <=> AMP + Diphosphate + NAD+ (R00189, EC 6.3.1.5). Catalysed by NAD+ synthase: nadE (MCL31_14650).
  7,8-Dihydroneopterin => 6-(Hydroxymethyl)-7,8-dihydropterin. 7,8-Dihydroneopterin <=> Glycolaldehyde + 6-(Hydroxymethyl)-7,8-dihydropterin (R03504, EC 4.1.2.25). Catalysed by 7,8-dihydroneopterin aldolase/epimerase/oxygenase: folB (MCL31_04590).
  6-(Hydroxymethyl)-7,8-dihydropterin => Dihydropteroate. 6-(Hydroxymethyl)-7,8-dihydropterin + 4-Aminobenzoate <=> Dihydropteroate + H2O (R03066, EC 2.5.1.15). Catalysed by dihydropteroate synthase: folP (MCL31_04015).
  6-Hydroxymethyl-7,8-dihydropterin diphosphate => Dihydropteroate. 6-Hydroxymethyl-7,8-dihydropterin diphosphate + 4-Aminobenzoate <=> Diphosphate + Dihydropteroate (R03067, EC 2.5.1.15). Catalysed by dihydropteroate synthase: folP.
  D-Erythrose 4-phosphate <=> 4-Phospho-D-erythronate. D-Erythrose 4-phosphate + NAD+ + H2O <=> 4-Phospho-D-erythronate + NADH + H+ (R01825, EC 1.2.1.72). Catalysed by D-erythrose 4-phosphate dehydrogenase: epd (MCL31_04955).
  O-Phospho-4-hydroxy-L-threonine => 2-Amino-3-oxo-4-phosphonooxybutyrate. O-Phospho-4-hydroxy-L-threonine + NAD+ <=> 2-Amino-3-oxo-4-phosphonooxybutyrate + NADH + H+ (R05681, EC 1.1.1.262). Catalysed by 4-hydroxythreonine-4-phosphate dehydrogenase: pdxA (MCL31_05120).
  2-Amino-3-oxo-4-phosphonooxybutyrate => 3-Amino-2-oxopropyl phosphate. 2-Amino-3-oxo-4-phosphonooxybutyrate <=> 3-Amino-2-oxopropyl phosphate + CO2 (R07406, EC 1.1.1.262). Catalysed by 4-hydroxythreonine-4-phosphate dehydrogenase: pdxA.
  Pantetheine 4'-phosphate => Dephospho-CoA. ATP + Pantetheine 4'-phosphate <=> Diphosphate + Dephospho-CoA (R03035, EC 2.7.7.3). Catalysed by pantetheine-phosphate adenylyltransferase: coaD (MCL31_07710).
  N-Carbamoyl-L-aspartate => (S)-Dihydroorotate. (S)-Dihydroorotate + H2O <=> N-Carbamoyl-L-aspartate (R01993, EC 3.5.2.3). Catalysed by dihydroorotase: pyrC (MCL31_15045).
  Orotate + 5-Phospho-alpha-D-ribose 1-diphosphate => Orotidine 5'-phosphate. Orotidine 5'-phosphate + Diphosphate <=> Orotate + 5-Phospho-alpha-D-ribose 1-diphosphate (R01870, EC 2.4.2.10). Catalysed by orotate phosphoribosyltransferase: pyrE (MCL31_07660).
  8-Amino-7-oxononanoate => 7,8-Diaminononanoate. S-Adenosyl-L-methionine + 8-Amino-7-oxononanoate <=> S-Adenosyl-4-methylthio-2-oxobutanoate + 7,8-Diaminononanoate (R03231, EC 2.6.1.62). Catalysed by adenosylmethionine---8-amino-7-oxononanoate aminotransferase: bioA (MCL31_12535).
  7,8-Diaminononanoate => Dethiobiotin. ATP + 7,8-Diaminononanoate + CO2 <=> ADP + Orthophosphate + Dethiobiotin (R03182, EC 6.3.3.3). Catalysed by dethiobiotin synthetase: bioD (MCL31_12555).
  Iminoaspartate => Quinolinate. Quinolinate + 2 H2O + Orthophosphate <=> Iminoaspartate + Glycerone phosphate (R04292, EC 2.5.1.72). Catalysed by quinolinate synthase: nadA (MCL31_01295).
  GTP => (8S)-3',8-Cyclo-7,8-dihydroguanosine 5'-triphosphate. GTP + S-Adenosyl-L-methionine + Reduced acceptor <=> (8S)-3',8-Cyclo-7,8-dihydroguanosine 5'-triphosphate + 5'-Deoxyadenosine + L-Methionine + Acceptor (R09394, EC 4.1.99.22). Catalysed by GTP 3',8-cyclase: moaA (MCL31_02185).
  Precursor Z => Molybdopterin. Precursor Z + 2 Thiocarboxy-[sulfur-carrier protein] <=> Molybdopterin + 2 Sulfur-carrier protein (R09395, EC 2.8.1.12). Catalysed by molybdopterin synthase catalytic subunit: moaE (MCL31_02165).
  Molybdopterin => Adenylated molybdopterin. ATP + Molybdopterin <=> Diphosphate + Adenylated molybdopterin (R09726, EC 2.7.7.75). Catalysed by molybdopterin adenylyltransferase: moaB (MCL31_02180).
  8-Amino-7-(carboxyamino)nonanoate => Dethiobiotin. 8-Amino-7-(carboxyamino)nonanoate + ATP <=> Dethiobiotin + ADP + Orthophosphate (R12934, EC 6.3.3.3). Catalysed by dethiobiotin synthetase: bioD.
  Phylloquinone => Phylloquinol. Phylloquinone + NADH + H+ <=> Phylloquinol + NAD+ (R03816, EC 1.6.5.2). Catalysed by NAD(P)H dehydrogenase (quinone): wrbA (MCL31_11115).
  7,8-Dihydroneopterin 3'-triphosphate => 6-Pyruvoyltetrahydropterin. 7,8-Dihydroneopterin 3'-triphosphate <=> 6-Pyruvoyltetrahydropterin + Triphosphate (R04286, EC 4.2.3.12). Catalysed by 6-pyruvoyltetrahydropterin/6-carboxytetrahydropterin synthase: queD (MCL31_13830).
  Menaquinone => Menaquinol. Menaquinone + H+ + NADH <=> Menaquinol + NAD+ (R02964, EC 1.6.5.2). Catalysed by NAD(P)H dehydrogenase (quinone): wrbA.
  L-Methionine => S-Adenosyl-L-methionine. Orthophosphate + Diphosphate + S-Adenosyl-L-methionine <=> ATP + L-Methionine + H2O (R00177, EC 2.5.1.6). Catalysed by S-adenosylmethionine synthetase: metK (MCL31_04965).

[Other genes on the map]
  folK (MCL31_04235): 2-amino-4-hydroxy-6-hydroxymethyldihydropteridine diphosphokinase [K00950; EC 2.7.6.3]

[Modules complete in this genome]
  Glutathione biosynthesis, glutamate => glutathione (M00118)
